A KEGG organism pathway
Organism: Rickettsia prowazekii GvV257 (Prokaryotes > Bacteria > Alphaproteobacteria > Rickettsia)
The steps and any description are KEGG's general ones. This genome's genes are matched to them by orthology.

Reactions:
1D-myo-Inositol 3-phosphate => myo-Inositol. 1D-myo-Inositol 3-phosphate + H2O <=> myo-Inositol + Orthophosphate (R01187, EC 3.1.3.25). Catalysed by myo-inositol-1(or 4)-monophosphatase: MA5_02525.
Inositol 1-phosphate => myo-Inositol. Inositol 1-phosphate + H2O <=> myo-Inositol + Orthophosphate (R01185, EC 3.1.3.25). Catalysed by myo-inositol-1(or 4)-monophosphatase: MA5_02525.
myo-Inositol 4-phosphate => myo-Inositol. myo-Inositol 4-phosphate + H2O <=> myo-Inositol + Orthophosphate (R01186, EC 3.1.3.25). Catalysed by myo-inositol-1(or 4)-monophosphatase: MA5_02525.

This pathway is Inositol phosphate metabolism - Rickettsia prowazekii GvV257.
KEGG pathway rpg00562
Class: Metabolism > Carbohydrate metabolism
